Folate metabolism in Lactobacillus fermentum IFO 3956
Subsystem of AGORA2 Lactobacillus fermentum IFO 3956, a genome-scale metabolic model of Lactobacillus fermentum IFO 3956, version 2.01. It holds 21 reactions and 15 genes.
Reactions are grouped by the subsystem they have in other AGORA2 strains.

reaction | equation | compartment | EC | gene rule | PMID
alkaline phosphatase (Dihydroneopterin) | 7,8-dihydroneopterin 3-triphosphate(4-) + 3 H2O → Dihydroneopterin + 2 H+ + 3 phosphate | cytoplasm | 3.1.3.1 | - | -
dihydroneopterin aldolase | Dihydroneopterin → 2-Amino-4-hydroxy-6-hydroxymethyl-7,8-dihydropteridine + glycolaldehyde | cytoplasm | 4.1.2.25 | 334390.5.1466_7.peg | -
dihydropteroate synthase | 2-Amino-4-hydroxy-6-hydroxymethyl-7,8-dihydropteridine + 4-Aminobenzoate → Dihydropteroate + H2O | cytoplasm | 2.5.1.15 | 334390.12.peg.1527 | -
dihydrofolate synthase | ATP + Dihydropteroate + L-glutamate → ADP + 7,8-Dihydrofolate + H+ + phosphate | cytoplasm | 6.3.2.12 | 334390.5.1463_11_19.peg or 334390.5.542_11_19.peg | -
dihydrofolate reductase | 7,8-Dihydrofolate + NADP+ ⇌ Folate + NADPH | cytoplasm | 1.5.1.3 | 334390.12.peg.1027 | -
Dihydrofolate Reductase | 7,8-Dihydrofolate + H+ + NADPH ⇌ NADP+ + 5,6,7,8-Tetrahydrofolate | cytoplasm | 1.5.1.3 | 334390.5.974_12.peg | -
TetrahydrofolateL-glutamate gamma-ligase (ADP-forming) | ATP + L-glutamate + 5,6,7,8-Tetrahydrofolate → ADP + H+ + phosphate + Tetrahydrofolyl-[Glu](2) | cytoplasm | 6.3.2.17 | 334390.5.1463_11_19.peg or 334390.5.542_11_19.peg | -
Formate-Tetrahydrofolate Ligase | ATP + Formate + 5,6,7,8-Tetrahydrofolate → 10-Formyltetrahydrofolate + ADP + phosphate | cytoplasm | 6.3.2.17 | 334390.12.peg.129 | -
Folylpolyglutamate Synthetase (10Fthf) | 10-Formyltetrahydrofolate + ATP + 4 L-glutamate → 10-formyltetrahydrofolate-[Glu](5) + ADP + 3 H2O + H+ + phosphate | cytoplasm | 6.3.2.17 | (334390.12.peg.571 or 334390.12.peg.1529) and (334390.12.peg.571 or 334390.12.peg.1529) | -
Methenyltetrahydrofolate Cyclohydrolase | H2O + 5,10-Methenyltetrahydrofolate ⇌ 10-Formyltetrahydrofolate + H+ | cytoplasm | 3.5.4.9 | (334390.12.peg.1452 and 334390.12.peg.1452) or 334390.12.peg.129 | -
2-amino-4-hydroxy-6-hydroxymethyldihydropteridine diphosphokinase | 2-Amino-4-hydroxy-6-hydroxymethyl-7,8-dihydropteridine + ATP → 2-Amino-4-hydroxy-6-hydroxymethyl-7,8-dihydropteridine diphosphate + AMP + H+ | cytoplasm | 2.7.6.3 | 334390.5.1465.peg | -
dihydropteroate synthase | 2-Amino-4-hydroxy-6-hydroxymethyl-7,8-dihydropteridine diphosphate + 4-Aminobenzoate → Dihydropteroate + Diphosphate | cytoplasm | 2.5.1.15 | 334390.5.1461.peg | -
Meso-diaminopimelate D-dehydrogenase | meso-2,6-Diaminoheptanedioate + H2O + NADP+ ⇌ H+ + L-2-Amino-6-oxopimelate + NADPH + Ammonium | cytoplasm | 1.4.1.16 | 334390.5.940.peg | -
Dihydroneopterin triphosphate pyrophosphatase | 7,8-dihydroneopterin 3-triphosphate(4-) + H2O → Dihydroneopterin monophosphate + H+ + Diphosphate | cytoplasm | 3.6.1.- | - | -
Dihydroneopterin monophosphate dephosphorylase | Dihydroneopterin monophosphate + H2O → Dihydroneopterin + phosphate | cytoplasm | 3.6.1.- | - | -
5-Formethyltetrahydrofolate Cyclo-Ligase | 5-formyltetrahydrofolate(2-) + ATP → ADP + 5,10-Methenyltetrahydrofolate + phosphate | cytoplasm | 6.3.3.2 | 334390.12.peg.1471 | -
Methylenetetrahydrofolate Dehydrogenase (NADP) | 5,10-Methylenetetrahydrofolate + NADP+ ⇌ 5,10-Methenyltetrahydrofolate + NADPH | cytoplasm | 1.5.1.5 | 334390.12.peg.1452 and 334390.12.peg.1452 | -
GTP 7, 8-8, 9-Dihydrolase | GTP + H2O → Formamidopyrimidine nucleoside triphosphate | cytoplasm | 3.5.4.16 | 334390.12.peg.1530 | -
Formamidopyrimidine Nucleoside Triphosphate 7, 8-8, 9-Dihydrolase | Formamidopyrimidine nucleoside triphosphate + H2O → 2,5-Diaminopyrimidine nucleoside triphosphate + Formate + H+ | cytoplasm | 3.5.4.16 | 334390.12.peg.1530 | -
GTP 7, 8-8, 9-Dihydrolase | 2,5-Diaminopyrimidine nucleoside triphosphate → 2,5-Diamino-6-(5-triphosphoryl-3,4-trihydroxy-2-oxopentyl)- amino-4-oxopyrimidine | cytoplasm | 3.5.4.16 | 334390.12.peg.1530 | -
2-Amino-4-Hydroxy-6- (Erythro-1, 2, 3-Trihydroxypropyl) Dihydropteridine Triphosphate 7, 8-8, 9-Dihydrolase | 7,8-dihydroneopterin 3-triphosphate(4-) + H2O → 2,5-Diamino-6-(5-triphosphoryl-3,4-trihydroxy-2-oxopentyl)- amino-4-oxopyrimidine | cytoplasm | 3.5.4.16 | 334390.12.peg.1530 | -